Selenoamino acid metabolism in an organism or community that the file does not name
Subsystem of SRR9206015.asm1 (Gibbons-Lab/2021_microbiome_course_data), a genome-scale metabolic model of an organism or community that the file does not name. It holds 6 reactions and 6 genes.
The model file names no subsystems; reactions are grouped by the subsystem or pathway that their identifiers have in BiGG, VMH, KEGG or MetaCyc, so a group may be only a fragment of its pathway.

reaction | equation | compartment | EC | gene rule | PMID
SEAHCYSHYD: Se-Adenosylselenohomocysteine hydrolase | H2O + Se-Adenosylselenohomocysteine → Adenosine + Selenohomocysteine | cytosol | 3.3.1.1 | k141_2885_37 | -
SEAHCYSHYD_1: Se-Adenosylselenohomocysteine hydrolase | H2O + Se-Adenosylselenohomocysteine ⇌ Adenosine + Selenohomocysteine | cytosol | 3.3.1.1 | k141_2885_37 | -
SELADT: Selenate adenylyltransferase | ATP + H+ + Selenate → Adenylylselenate + Diphosphate | cytosol | 2.7.7.4 | k141_382_111 or (k141_382_112 and k141_382_113) | -
ADSELK: Adenylyl-selenate kinase | Adenylylselenate + ATP → 3'-Phosphoadenylylselenate + ADP + H+ | cytosol | 2.7.1.25 | k141_382_111 or (k141_382_112 and k141_382_113) | -
ACSERL: O3-Acetyl-L-serine acetate-lyase (adding hydrogen sulfide), cytosol | O-Acetyl-L-serine + Selenide → Acetate + Selenocysteine | cytosol | 2.5.1.47 | k141_743_26 | -
SELCYSLY3: Selenocysteine lyase (nadph) | Nicotinamide adenine dinucleotide phosphate - reduced + Selenocysteine → L-Alanine + Nicotinamide adenine dinucleotide phosphate + Selenide | cytosol | - | k141_3574_155 | -